Leptolyngbya_sp.O-77 (paromita98/RECONSTRUCTION-OF-GENOME-SCALE-METABOLIC-MODEL): L-tyrosine degradation V (Stickland reaction)
Organism: an organism or community that the file does not name
12 reactions and 2 genes.

- 2-Oxoglutarate + L-Tryptophan ⇌ L-Glutamate + Indolepyruvate in the cytosol. L-Tryptophan:2-oxoglutarate aminotransferase (EC 2.6.1.1, 2.6.1.57, 2.6.1.27), encoded by NZ_AP017367_1_1030362_1029211. KEGG R00684; MetaNetX MNXR104947.
- 2-Oxoglutarate + 5-Hydroxy-L-tryptophan ⇌ L-Glutamate + 5-Hydroxyindolepyruvate in the cytosol. 5-Hydroxy-L-tryptophan:2-oxoglutarate aminotransferase (EC 2.6.1.1, 2.6.1.57, 2.6.1.27), encoded by NZ_AP017367_1_1030362_1029211. MetaNetX MNXR107675.
- NAD + Indolelactate ⇌ H+ + NADH + Indolepyruvate in the cytosol. Indolelactate:NAD+ oxidoreductase (EC 1.1.1.110, 1.1.1.222), encoded by NZ_AP017367_1_1504691_1503699. KEGG R01971; MetaNetX MNXR107253.
- NAD + PLCT ⇌ H+ + NADH + Phenylpyruvate in the cytosol. Phenyllactate:NAD+ oxidoreductase (EC 1.1.1.110, 1.1.1.222), encoded by NZ_AP017367_1_1504691_1503699. MetaNetX MNXR106955.
- NADP + PLCT ⇌ H+ + NADPH + Phenylpyruvate in the cytosol. Phenyllactate:NADP+ oxidoreductase (EC 1.1.1.110, 1.1.1.222), encoded by NZ_AP017367_1_1504691_1503699. MetaNetX MNXR106956.
- NAD + HPL ⇌ H+ + NADH + p-hydroxyphenylpyruvate in the cytosol. 4-hydroxyphenyllactate:NAD+ oxidoreductase (EC 1.1.1.110, 1.1.1.222), encoded by NZ_AP017367_1_1504691_1503699. KEGG R03336; MetaNetX MNXR94842.
- NAD + (R)-3-(4-Hydroxyphenyl)lactate ⇌ H+ + NADH + p-hydroxyphenylpyruvate in the cytosol. (R)-3-(4-hydroxyphenyl)lactate:NAD+ 2-oxidoreductase (EC 1.1.1.110, 1.1.1.222), encoded by NZ_AP017367_1_1504691_1503699. KEGG R03337; MetaNetX MNXR108103.
- NADP + HPL ⇌ H+ + NADPH + p-hydroxyphenylpyruvate in the cytosol. 4-Hydroxyphenyllactate:NADP+ oxidoreductase (EC 1.1.1.110, 1.1.1.222), encoded by NZ_AP017367_1_1504691_1503699. KEGG R03338; MetaNetX MNXR108104.
- NADP + (R)-3-(4-Hydroxyphenyl)lactate ⇌ H+ + NADPH + p-hydroxyphenylpyruvate in the cytosol. (R)-3-(4-hydroxyphenyl)lactate:NADP+ 2-oxidoreductase (EC 1.1.1.110, 1.1.1.222), encoded by NZ_AP017367_1_1504691_1503699. KEGG R03339; MetaNetX MNXR108105.
- H+ + PLCT + Cinnamoyl-CoA → (E)-Cinnamate + (R)-Phenyllactyl-CoA in the cytosol. (E)-cinnamoyl-CoA:(R)-phenyllactate CoA-transferase (EC 2.8.3.17), no gene assigned. KEGG R07796; MetaNetX MNXR111381.
- Indolelactate + (E)-3-(indol-3-yl)acryloyl-CoA ⇌ (R)-3-(indol-3-yl)lactoyl-CoA + (2E)-3-(1H-indol-3-yl)prop-2-enoate in the cytosol. 3-(aryl)acryloyl-CoA:(R)-3-(aryl)lactate CoA-transferase (EC 2.8.3.17), no gene assigned.
- (R)-3-(4-Hydroxyphenyl)lactate + 4-Coumaroyl-CoA ⇌ 4-Coumarate + (2R)-2-hydroxy-3-(4-hydroxyphenyl)propanoyl-CoA in the cytosol. 3-(aryl)acryloyl-CoA:(R)-3-(aryl)lactate CoA-transferase (EC 2.8.3.17), no gene assigned.